Integrated stress response (ISR) signaling pathway - Salmonella enterica subsp. enterica serovar Gallinarum/pullorum RKS5078
KEGG pathway sel04156
Organism: Salmonella enterica subsp. enterica serovar Gallinarum/pullorum RKS5078 (Prokaryotes > Bacteria > Enterobacteria > Salmonella)
Derived from the reference map by orthology, which does not show that the pathway is active here.
Class: Cellular Processes > Cell growth and death

## Genes
dnaK (SPUL_0012): molecular chaperone DnaK [K04043]
mopA (SPUL_4323): GroEL protein [K04077; EC 5.6.1.7]
htpG (SPUL_2476): heat shock protein HtpG [K04079]
